AGORA2 Pseudomonas putida SJTE 1: Glycolysis/gluconeogenesis
Organism: Pseudomonas putida SJTE 1
28 reactions and 48 genes.
Reactions are grouped by the subsystem they have in other AGORA2 strains.

1. alcohol dehydrogenase (ethanol), EC 1.1.1.1, 1.1.1.71
   Ethanol + NAD+ <=> Acetaldehyde + H+ + NADH  (cytoplasm)
   Genes: A210_RS19070 or A210_RS15575 or A210_RS17130 or A210_RS10095 or A210_RS23770 or A210_RS11145

2. Aldehyde Dehydrogenase (Acetaldehyde, NAD), EC 1.2.1.3, 1.2.1.5
   Acetaldehyde + H2O + NAD+ => Acetate + 2 H+ + NADH  (cytoplasm)
   Genes: A210_RS10820 or A210_RS02640 or A210_RS03505 or A210_RS26455 or A210_RS25645 or A210_RS11135 or A210_RS15875 or A210_RS10615 or A210_RS14825

3. Acetyl Coenzyme A Synthetase, EC 6.2.1.1
   Acetate + ATP + CoA => Acetyl-CoA + AMP + Diphosphate  (cytoplasm)
   Genes: A210_RS07115 or A210_RS23155

4. pyruvate dehydrogenase (dihydrolipoamide) reversible, EC 2.3.1.12
   S-Acetyldihydrolipoamide + CoA <=> Acetyl-CoA + dihydrolipoamide  (cytoplasm)
   Genes: A210_RS01540 or A210_RS02680

5. pyruvate dehydrogenase (dihydrolipoamide dehydrogenase), EC 1.8.1.4
   dihydrolipoamide + NAD+ => H+ + lipoamide + NADH  (cytoplasm)
   Genes: A210_RS07245 or A210_RS27080 or A210_RS08345

6. aldehyde dehydrogenase D glyceraldehyde NAD
   D-Glyceraldehyde + H2O + NAD+ => D-glycerate + 2 H+ + NADH  (cytoplasm)
   Genes: A210_RS26455 or A210_RS03505 or A210_RS02640 or A210_RS10820 or A210_RS14825 or A210_RS10615 or A210_RS15875 or A210_RS25645 or A210_RS11135

7. Enolase, EC 4.2.1.11
   D-Glycerate 2-phosphate <=> H2O + Phosphoenolpyruvate  (cytoplasm)
   Genes: 1193499.3.1631_3.peg or 1193499.3.4281_3.peg

8. Pyruvate Kinase, EC 2.7.1.40
   ADP + H+ + Phosphoenolpyruvate => ATP + Pyruvate  (cytoplasm)
   Genes: 1193499.3.1826_36.peg or 1193499.3.3993_36.peg or 1193499.3.4280_36.peg

9. L-Lactate Dehydrogenase, EC 1.1.1.27
   L-lactate + NAD+ <=> H+ + NADH + Pyruvate  (cytoplasm)
   Genes: A210_RS23340

10. phosphoenolpyruvate synthase, EC 2.7.9.2
   ATP + H2O + Pyruvate => AMP + 2 H+ + Phosphoenolpyruvate + phosphate  (cytoplasm)
   Genes: A210_RS18905

11. fructose-1-phosphate kinase, EC 2.7.1.56
   ATP + D-Fructose 1-phosphate => ADP + D-Fructose 1,6-bisphosphate + H+  (cytoplasm)
   Genes: A210_RS03915 and unknown gene

12. Fructose-Bisphosphate Aldolase, EC 4.1.2.13
   D-Fructose 1,6-bisphosphate <=> Dihydroxyacetone phosphate + Glyceraldehyde 3-phosphate  (cytoplasm)
   Genes: 1193499.3.2300_5.peg

13. Triose-Phosphate Isomerase, EC 5.3.1.1
   Dihydroxyacetone phosphate <=> Glyceraldehyde 3-phosphate  (cytoplasm)
   Genes: 1193499.3.2045_45.peg

14. Glyceraldehyde-3-Phosphate Dehydrogenase, EC 1.2.1.12, 1.2.1.59
   Glyceraldehyde 3-phosphate + NAD+ + phosphate <=> 3-Phospho-D-glyceroyl phosphate + H+ + NADH  (cytoplasm)
   Genes: 1193499.3.3484_11.peg or 1193499.3.4744_13.peg

15. D-Glyceraldehyde-3-phosphate:NADP+ oxidoreductase(phosphorylating), EC 1.2.1.13, 1.2.1.59
   Glyceraldehyde 3-phosphate + NADP+ + phosphate <=> 3-Phospho-D-glyceroyl phosphate + H+ + NADPH  (cytoplasm)
   Genes: 1193499.3.4744_13.peg or 1193499.3.907_15.peg

16. Phosphoglycerate Kinase, EC 2.7.2.3
   3-Phospho-D-glycerate + ATP <=> 3-Phospho-D-glyceroyl phosphate + ADP  (cytoplasm)
   Genes: 1193499.3.2303_30.peg

17. Fructose-Bisphosphatase, EC 3.1.3.11
   D-Fructose 1,6-bisphosphate + H2O => D-Fructose 6-phosphate + phosphate  (cytoplasm)
   Genes: 1193499.3.2384_8.peg

18. beta-D-Glucose 6-phosphate ketol-isomerase, EC 5.3.1.9
   beta-D-glucose 6-phosphate <=> D-Fructose 6-phosphate  (cytoplasm)
   Genes: A210_RS23150 or A210_RS20180

19. Phosphofructokinase, EC 2.7.1.11
   ATP + D-Fructose 6-phosphate => ADP + D-Fructose 1,6-bisphosphate + H+  (cytoplasm)

20. Glucose-6-Phosphate Isomerase, EC 5.3.1.9
   D-Glucose 6-phosphate <=> D-Fructose 6-phosphate  (cytoplasm)
   Genes: 1193499.3.2030_27.peg

21. aldose 1-epimerase (glucose), reversible, EC 5.1.3.3
   beta D-glucose <=> D-glucose  (cytoplasm)
   Genes: A210_RS05825 or A210_RS05100 or A210_RS26910

22. Hexokinase (D-Glucose:ATP), EC 2.7.1.1, 2.7.1.2
   ATP + D-glucose => ADP + D-Glucose 6-phosphate + H+  (cytoplasm)
   Genes: A210_RS05055

23. alpha-D-Glucose 6-phosphate ketol-isomerase, EC 5.3.1.9
   D-Glucose 6-phosphate <=> beta-D-glucose 6-phosphate  (cytoplasm)
   Genes: A210_RS23150 or A210_RS20180

24. phosphoglucomutase, EC 5.4.2.2
   beta D-Glucose 1-phosphate <=> beta-D-glucose 6-phosphate  (cytoplasm)
   Genes: A210_RS13030

25. Phosphoglucomutase, EC 5.4.2.2, 5.4.2.5, 5.4.2.8
   D-Glucose 1-phosphate <=> D-Glucose 6-phosphate  (cytoplasm)
   Genes: A210_RS26695 or A210_RS15395

26. ATPD-glucose 6-phosphotransferase, EC 2.7.1.1
   ATP + beta D-glucose => ADP + beta-D-glucose 6-phosphate + H+  (cytoplasm)
   Genes: A210_RS05055

27. Phosphofructokinase, EC 2.7.1.11
   ATP + D-Tagatose 6-phosphate => ADP + H+ + D-Tagatose 1,6-biphosphate  (cytoplasm)
   Genes: unknown gene and A210_RS03915

28. Phosphoglycerate Mutase, EC 5.4.2.1, 5.4.2.11, 5.4.2.12
   D-Glycerate 2-phosphate <=> 3-Phospho-D-glycerate  (cytoplasm)
   Genes: 1193499.3.2400_34.peg

Genes: A210_RS07115, A210_RS23155, A210_RS19070, A210_RS15575, A210_RS17130, A210_RS10095, A210_RS23770, A210_RS11145, A210_RS10820, A210_RS02640, A210_RS03505, A210_RS26455, A210_RS25645, A210_RS11135, A210_RS15875, A210_RS10615, A210_RS14825, 1193499.3.1631_3.peg, 1193499.3.4281_3.peg, 1193499.3.2300_5.peg, 1193499.3.2384_8.peg, A210_RS03915, A210_RS23150, A210_RS20180, A210_RS05825, A210_RS05100, A210_RS26910, 1193499.3.3484_11.peg, 1193499.3.4744_13.peg, 1193499.3.907_15.peg, A210_RS05055, A210_RS23340, A210_RS01540, A210_RS02680, A210_RS07245, A210_RS27080, A210_RS08345, 1193499.3.2030_27.peg, 1193499.3.2303_30.peg, 1193499.3.2400_34.peg, A210_RS26695, A210_RS15395, A210_RS13030, A210_RS18905, 1193499.3.1826_36.peg, 1193499.3.3993_36.peg, 1193499.3.4280_36.peg, 1193499.3.2045_45.peg